iECSF_1327 (pascalaldo/bigg_models_data): Exchange and demand reactions
Organism: an organism or community that the file does not name
219 reactions.

Boundary reactions, cytosol, leaves the system: p-Cresol; Aminoacetaldehyde; (2R,4S)-2-methyl-2,3,3,4-tetrahydroxytetrahydrofuran; Oxamate.

Boundary reactions, extracellular space, leaves the system: (R)-Propane-1,2-diol; (S)-Propane-1,2-diol; 1,4-alpha-D-glucan; 2',3'-Cyclic AMP; 2',3'-Cyclic CMP; 2',3'-Cyclic GMP; 2',3'-Cyclic UMP; 2,3-diaminopropionate; meso-2,6-Diaminoheptanedioate; 3,4-Dihydroxyphenylacetaldehyde; 3'-AMP; 3'-cmp; 3'-GMP; 3-hydroxycinnamic acid; 3-Hydroxypropanoate; 3-(3-hydroxy-phenyl)propionate; 3'-UMP; 5-Dehydro-D-gluconate; 5-Methylthio-D-ribose; L-alanine-D-glutamate; L-alanine-D-glutamate-meso-2,6-diaminoheptanedioate; L-alanine-D-glutamate-meso-2,6-diaminoheptanedioate-D-alanine; L-alanine-L-glutamate; N-Acetyl-D-galactosamine 1-phosphate; N-Acetyl-D-glucosamine 1-phosphate; N-Acetylmuramate; 4-Amino-4-deoxy-L-arabinose modified core oligosaccharide lipid A; O-Acetyl-L-serine; silver; Agmatine; beta-Alanine; D-Alanine; L-Alanine; D-Allose; N-Acetyl-D-glucosamine(anhydrous)N-Acetylmuramic acid; L-Arabinose; aerobactin minus Fe3; Aerobactin; L-Arginine; L-Ascorbate; L-Asparagine; L-Aspartate; Chloramphenicol; core oligosaccharide lipid A; core oligosaccharide lipid A diphosphate; coprogen; coprogen unloaded (no Fe(III)); D-Carnitine; Cu+; Hydrogen cyanide; D-Cysteine; L-Cysteine; Deoxyadenosine; dAMP; Decanoate (n-C10:0); dCMP; dGMP; Dihydroxyacetone; dIMP; doxorubicin; dUMP; (enterobacterial common antigen)x4 core oligosaccharide lipid A; phosphoethanolamine KDO(2)-lipid (A); Enterochelin; D-Fructose 6-phosphate; Fe(III)dicitrate; ferric 2,3-dihydroxybenzoylserine; Fe(III)hydroxamate; Fe(III)hydoxamate, unloaded; Ferrichrome minus Fe(III); Fe-enterobactin; ferroxamine; ferroxamine minus Fe(3); fructoselysine; L-Fucose; fusidic acid; D-Glucose 1-phosphate; sn-Glycero-3-phosphocholine; sn-Glycero-3-phosphoethanolamine; Glycerophosphoglycerol; sn-Glycero-3-phospho-1-inositol; Glycerophosphoserine; beta D-Galactose; alpha-D-Galactose 1-phosphate; D-Galactarate; D-Galactonate; L-Galactonate; D-Glucosamine 6-phosphate; GDP; D-Glucuronate 1-phosphate; L-Glutamine; L-Glutamate; D-Glyceraldehyde; (R)-Glycerate; Glycerol 2-phosphate; GMP; hepta-acylated core oligosaccharide lipid A (E. coli); hepta-acylated KDO(2)-lipid (A); Hexadecenoate (n-C16:1); L-Histidine; L-Homoserine; Hexanoate (n-C6:0); L-Idonate; L-Isoleucine; IMP; KDO(2)-lipid IV(A); D-Lactate; L-Lactate; L-Leucine; KDO(2)-lipid (A); cold adapted KDO(2)-lipid (A); Lipoate; L-Lysine; L-Lyxose; D-Malate; L-Malate; Maltopentaose; Maltotetraose; 2(alpha-D-Mannosyl)-D-glycerate; D-Methionine; L-Methionine; L-methionine-R-sulfoxide; L-Methionine Sulfoxide; minocycline; myo-Inositol hexakisphosphate; S-Methyl-L-methionine; novobiocin; (O16 antigen)x4 core oligosaccharide lipid A; Superoxide anion; octanoate (n-C8:0); Phenylacetaldehyde; L-Phenylalanine; (R)-Pantothenate; L-Proline; L-Prolinylglycine; psicoselysine; O-Phospho-L-serine; Quinate; alpha-D-Ribose 5-phosphate; rifampin; D-Ribose; D-Sorbitol; D-Serine; L-Serine; sulfur dioxide; D-tartrate; L-tartrate; Thiocyanate; L-Threonine; L-Threonine O-3-phosphate.

Boundary reactions, extracellular space, leaves the system: L-Tryptophan; tetradecenoate (n-C14:1); tetracycline; L-Tyrosine; Phosphotyrosine; UDP-N-acetyl-D-glucosamine; UDP-N-acetyl-D-galactosamine; UDPglucose; UDPgalactose; UDP-D-glucuronate; UMP; L-Valine; Xanthosine 5'-phosphate; D-Xylose; L-Xylulose; Ferrioxamine-B; tricarballylate; Trithionate; 4-Hydroxy-L-threonine; Ferrioxamine-E-fe; Ferrioxamine-E; Phosphoenolpyruvate; 2-3-dihydroxybenzoylserine trimer; Salmochelin-S4; D-Tagatose; Salmochelin-S2-Fe-III; L-Cystine; 2-3-dihydroxybenzoylserine trimer-Fe-III; Ferrioxamine-B-fe; Salmochelin-S4-Fe-III; D-Glycerate-2-phosphate; Formamide; Membrane LPS mixture; Salmochelin-SX; 2-Aminoethylphosphonate; Isocitrate; O-antigen-x20-core-oligosaccharide-lipid-A; residual-atoms-of-reaction-DMBZIDSYN; Salmochelin-S2; N-Ribosylnicotinamide; Aminoimidazole-riboside; 1-deoxy-D-xylulose; 3-Phospho-D-glycerate; Undecaprenyl diphosphate galactose-rhamnose-mannose-abequose; Ferrioxamine-G-fe; Undecaprenyl diphosphate galactose-rhamnose-mannose-abequose-acetyl; L-gulonate; Ferrioxamine-G; Ribitol; D-Arabitol; Iron; KO-KDO-LIPID A; 3 Hydroxyphenylacetic acid; 4 Hydroxyphenylacetic acid; 3 Nitrotyramine; 6 Aminopenicillanic acid; Penicillin G; O6 antigen x4 core oligosaccharide lipid A; D-Arabinose; 4-Hydroxyphenylacetate.

Boundary reactions, extracellular space, both ways: D-Glucose; selenite; tungstate.

Boundary reactions, extracellular space, closed by default: Chitobiose.

Boundary reactions, periplasm, leaves the system: 2 3 2'3' Tetrakis beta hydroxymyristoyl D glucosaminyl 1 6 beta D glucosamine 1 4' bisphosphate.